Cardiolipin Biosynthesis CL(15:1(11Z)/15:1(11Z)/15:1(9Z)/25:1(11Z)) (SMP0010962, PW011820)

Organism: Saccharomyces cerevisiae
Category: Metabolic

Summary:
The biosynthesis of cardiolipin (CL) begins in the endoplasmic reticulum. Glycerone phosphate interacts with an NADPH resulting in the release of NADP and glycerol 3-phosphate. Glycerol 3-phosphate reacts with glycerol-3-phosphate O-acyltransferase resulting in the release of 1-acyl-sn-glycerol 3-phosphate (lysophosphatidic acid or LysoPA). The resulting compound reacts with an acyl-CoA via lysophosphatidate acyltransferase, resulting in the release of a phosphatidic acid (PA or 1,2-diacyl-sn-glycerol 3-phosphate). Phosphatidic acid is transported to the mitochondrial outer membrane. Once in, it gets transported into the mitochondrial inner membrane. The phosphatidic acid reacts with cytidine triphosphate through a phosphatidate cytidyltransferase resulting in the release of a CDP-diacylglycerol (CDP-DG). The resulting compound reacts with a glycerol 3-phosphate through a CDP-diacylglycerol-glycerol-3-phosphate 3-phosphatidyltransferase resulting in the release of cytidine monophosphate and phosphatidylglycerophosphate (PGP). PGP reacts with phosphatidylglycerophosphatase GEP4 resulting in the release of phosphatidylglycerol (PG). PG reacts with a CDP-DG through a cardiolipin synthase resulting in the release of CL and cytidine monophosphate. Cardiolipin remodelling begins with the removal of an acyl chain to form 1-monolysocardiolipin (1-MLCL) via the lipase Cld1p. This is followed by the enzyme Taz1p transferring an acyl chain from a phospholipid (e.g. phosphatidylcholine) to reform cardiolipin.

Proteins:
Glycerol-3-phosphate O-acyltransferase 2 (GPT2, P36148); Glycerol-3-phosphate O-acyltransferase 1 (SCT1, P32784); acyl-CoA:lyso-phospholipid acyltransferase (ALE1, Q08548); Probable 1-acyl-sn-glycerol-3-phosphate acyltransferase (SLC1, P33333); Lipase 4 (TGL4, P36165); Lysophosphatidic acid:oleoyl-CoA acyltransferase 1 (LOA1, Q06508); Lipase 5 (TGL5, Q12043); CDP-diacylglycerol--glycerol-3-phosphate 3-phosphatidyltransferase (PGS1, P25578); Phosphatidate cytidylyltransferase, mitochondrial (TAM41, P53230); Phosphatidylglycerophosphatase GEP4, mitochondrial (GEP4, P38812); Protein UPS1, mitochondrial (UPS1, Q05776); Mitochondrial distribution and morphology protein 34 (MDM34, P53083); Phosphatidate cytidylyltransferase (CDS1, P38221); Mitochondrial distribution and morphology protein 35 (MDM35, O60200); Maintenance of mitochondrial morphology protein 1 (MMM1, P41800); Mitochondrial distribution and morphology protein 10 (MDM10, P18409); Mitochondrial distribution and morphology protein 12 (MDM12, Q92328); Cardiolipin synthase (CMP-forming) (CRD1, Q07560); lipase Cldp1 (CENPK1137D_3078, N1P9W4); transacylase Taz1p (CENPK1137D_1833, N1NWI7)

Metabolites:
(2E)-Hexadecenoyl-CoA; 1-MLCL(0:0/16:0/16:0/16:0); 1-palmitoylglycerol 3-phosphate; 2-MLCL(16:0/16:0/16:0/0:0); CDP-DG(15:1(11Z)/15:1(11Z)); CDP-DG(15:1(9Z)/25:1(11Z)); CL(15:1(11Z)/15:1(11Z)/15:1(9Z)/25:1(11Z)); Coenzyme A; Cytidine monophosphate; Cytidine triphosphate; Glycerol 3-phosphate; Glycerone phosphate; Hydrogen Ion; NADP; NADPH; PA(15:1(11Z)/15:1(11Z)); PG(15:1(11Z)/15:1(11Z)); PGP(15:1(11Z)/15:1(11Z)); Palmityl-CoA; Phosphate; Pyrophosphate; Water

Reactions:
1. Hydrogen Ion + Glycerone phosphate + NADPH => NADP + Glycerol 3-phosphate
2. (2E)-Hexadecenoyl-CoA + Glycerol 3-phosphate => Coenzyme A + 1-palmitoylglycerol 3-phosphate; catalyst: Glycerol-3-phosphate O-acyltransferase (GPT2, SCT1)
3. Palmityl-CoA + 1-palmitoylglycerol 3-phosphate => Coenzyme A + PA(15:1(11Z)/15:1(11Z)); catalyst: oleoyl-CoA: lysophosphatidate acyltransferase (LOA1, ALE1, TGL4, SLC1, TGL5)
4. Transport: PA(15:1(11Z)/15:1(11Z)) [Mitochondrial Outer Membrane] => PA(15:1(11Z)/15:1(11Z)) [Inner Membrane]; transporter: Ups1/Mdm35p heterodimer (UPS1, MDM35)
5. Transport: PA(15:1(11Z)/15:1(11Z)) [Endoplasmic Reticulum] => PA(15:1(11Z)/15:1(11Z)) [Mitochondrial Outer Membrane]; transporter: ERMES COMPLEX (MMM1, MDM12, MDM10, MDM34)
6. Cytidine triphosphate + PA(15:1(11Z)/15:1(11Z)) + Hydrogen Ion => CDP-DG(15:1(11Z)/15:1(11Z)) + Pyrophosphate; catalyst: Phosphatidate cytidylyltransferase (CDS1, TAM41); EC 2.7.7.41
7. CDP-DG(15:1(11Z)/15:1(11Z)) + Glycerol 3-phosphate => Cytidine monophosphate + Hydrogen Ion + PGP(15:1(11Z)/15:1(11Z)); catalyst: CDP-diacylglycerol--glycerol-3-phosphate 3-phosphatidyltransferase (PGS1); EC 2.7.8.5
8. Water + PGP(15:1(11Z)/15:1(11Z)) => PG(15:1(11Z)/15:1(11Z)) + Phosphate; catalyst: Phosphatidylglycerophosphatase GEP4, mitochondrial (GEP4); EC 3.1.3.27
9. PG(15:1(11Z)/15:1(11Z)) + CDP-DG(15:1(9Z)/25:1(11Z)) => Cytidine monophosphate + CL(15:1(11Z)/15:1(11Z)/15:1(9Z)/25:1(11Z)) + Hydrogen Ion; catalyst: Cardiolipin synthase (CMP-forming) (CRD1); EC 2.7.8.41
10. CL(15:1(11Z)/15:1(11Z)/15:1(9Z)/25:1(11Z)) => CL(15:1(11Z)/15:1(11Z)/15:1(9Z)/25:1(11Z)) (the change is not specified)
11. CL(15:1(11Z)/15:1(11Z)/15:1(9Z)/25:1(11Z)) => 1-MLCL(0:0/16:0/16:0/16:0); catalyst: lipase Cldp1 (CENPK1137D_3078)
12. 1-MLCL(0:0/16:0/16:0/16:0) => 2-MLCL(16:0/16:0/16:0/0:0)
13. 2-MLCL(16:0/16:0/16:0/0:0) => 2-MLCL(16:0/16:0/16:0/0:0) (the change is not specified)
14. 2-MLCL(16:0/16:0/16:0/0:0) => CL(15:1(11Z)/15:1(11Z)/15:1(9Z)/25:1(11Z)); catalyst: transacylase Taz1p (CENPK1137D_1833)